# Cardiolipin Biosynthesis CL(18:2(9Z,12Z)/16:1(9Z)/22:5(7Z,10Z,13Z,16Z,19Z)/20:2(11Z,14Z)) (SMP0217185)

Organism: Homo sapiens
Category: Metabolic

## Summary
Cardiolipin (CL) is an important component of the inner mitochondrial membrane where it constitutes about 20% of the total lipid composition. It is essential for the optimal function of numerous enzymes that are involved in mitochondrial energy metabolism (Wikipedia). Cardiolipin biosynthesis occurs mainly in the mitochondria, but there also exists an alternative synthesis route for CDP-diacylglycerol that takes place in the endoplasmic reticulum. This second route may supplement this pathway. All membrane-localized enzymes are coloured dark green in the image. First, dihydroxyacetone phosphate (or glycerone phosphate) from glycolysis is used by the cytosolic enzyme glycerol-3-phosphate dehydrogenase [NAD(+)] to synthesize sn-glycerol 3-phosphate. Second, the mitochondrial outer membrane enzyme glycerol-3-phosphate acyltransferase esterifies an acyl-group to the sn-1 position of sn-glycerol 3-phosphate to form 1-acyl-sn-glycerol 3-phosphate (lysophosphatidic acid or LPA). Third, the enzyme 1-acyl-sn-glycerol-3-phosphate acyltransferase converts LPA into phosphatidic acid (PA or 1,2-diacyl-sn-glycerol 3-phosphate) by esterifying an acyl-group to the sn-2 position of the glycerol backbone. PA is then transferred to the inner mitochondrial membrane to continue cardiolipin synthesis. Fourth, magnesium-dependent phosphatidate cytidylyltransferase catalyzes the conversion of PA into CDP-diacylglycerol. Fifth, CDP-diacylglycerol--glycerol-3-phosphate 3-phosphatidyltransferase synthesizes phosphatidylglycerophosphate (PGP). Sixth, phosphatidylglycerophosphatase and protein-tyrosine phosphatase dephosphorylates PGP to form phosphatidylglycerol (PG). Last, cardiolipin synthase catalyzes the synthesis of cardiolipin by transferring a phosphatidyl group from a second CDP-diacylglycerol to PG. It requires a divalent metal cation cofactor.

## References
PMID 16678169, PMID 21173190, PMID 22409430, PMID 18238778, PMID 24549054, PMID 7772607, PMID 14702039, PMID 17974005